dTDP-rhamnose synthesis in Xylella fastidiosa 9a5c
Subsystem of Xylella_fastidiosa_9a5c_SEED_model (yw595/SEED), a genome-scale metabolic model of Xylella fastidiosa 9a5c. It holds 4 reactions and 4 genes.

- Glucose-1-phosphate + TTP ⇌ PPi + dTDPglucose in the cytosol. dTTP:alpha-D-glucose-1-phosphate thymidylyltransferase (EC 2.7.7.33), encoded by peg.256.
- dTDPglucose → H2O + dTDP-4-oxo-6-deoxy-D-glucose in the cytosol. dTDPglucose 4,6-hydro-lyase (EC 4.2.1.46), encoded by peg.255.
- dTDP-4-oxo-6-deoxy-D-glucose ⇌ dTDP-4-oxo-L-rhamnose in the cytosol. dTDP-4-dehydro-6-deoxy-D-glucose 3,5-epimerase (EC 5.1.3.13), encoded by peg.257.
- NADP + dTDP-rhamnose ⇌ NADPH + H+ + dTDP-4-oxo-L-rhamnose in the cytosol. dTDP-6-deoxy-L-mannose:NADP+ 4-oxidoreductase (EC 1.1.1.133), encoded by peg.258.

Genes: peg.256, peg.257, peg.255, peg.258